One subsystem of Path2Models BMID000000142598, a genome-scale metabolic model of Streptococcus pneumoniae SPN034156: 2 reactions and 1 gene.
The model assigns no subsystems; reactions are grouped by the KEGG pathway of their KEGG reaction, so a group may be only a fragment of its pathway. Arrows are two-way because the pipeline did not curate directions.

- H(+) + UDP + beta-D-GalNAc-(1->4)-[alpha-Neu5Ac-(2->3)]-beta-D-Gal-(1->4)-beta-D-Glc-(1<->1')-Cer <-> UDP-N-acetyl-alpha-D-galactosamine + alpha-N-acetylneuraminyl-(2->3)-alpha-D-galactosyl-(1->4)-beta-D-glucosyl-(1<->1)-ceramide in the intracellular. (N-Acetylneuraminyl)-galactosylglucosylceramide N-acetylgalactosaminyltransferase (EC 2.4.1.165, 2.4.1.92), encoded by SPN034156_11630.
- H2O + beta-D-GalNAc-(1->4)-[alpha-Neu5Ac-(2->3)]-beta-D-Gal-(1->4)-beta-D-Glc-(1<->1')-Cer <-> N-acetyl-D-galactosamine + alpha-N-acetylneuraminyl-(2->3)-alpha-D-galactosyl-(1->4)-beta-D-glucosyl-(1<->1)-ceramide in the intracellular. N-Acetyl-D-galactosaminyl-(N-acetylneuraminyl)-D-galactosyl-D- glucosylceramide N-acetylhexosaminohydrolase (EC 3.2.1.52), encoded by SPN034156_11630.

Subsystem: Glycosphingolipid biosynthesis - ganglio series